One subsystem of AGORA2 Acinetobacter baumannii TCDC AB0715, a genome-scale metabolic model of Acinetobacter baumannii TCDC AB0715, version 2.01: 4 reactions and 7 genes.

1. 2,5-dioxopentanoate:NADP+ 5-oxidoreductase, EC 1.2.1.3, 1.2.1.26
   2,5-Dioxopentanoate + Water + Nicotinamide adenine dinucleotide phosphate <-> 2-Oxoglutarate + 2 proton + Nicotinamide adenine dinucleotide phosphate - reduced  (cytosol)
   Genes: Acinetobacter_baumannii_TCDC_AB0715__.RAST.CDS.1576 or Acinetobacter_baumannii_TCDC_AB0715__.RAST.CDS.2194 or Acinetobacter_baumannii_TCDC_AB0715__.RAST.CDS.2195 or Acinetobacter_baumannii_TCDC_AB0715__.RAST.CDS.2261

2. arabinose-5-phosphate isomerase, EC 5.3.1.13
   D-ribulose 5-phosphate(2-) <-> D-Arabinose 5-phosphate  (cytosol)
   Genes: Acinetobacter_baumannii_TCDC_AB0715__.RAST.CDS.1475

3. L-ribulose-5-phosphate 3-epimerase, EC 5.1.3.22, 5.-.-.-
   L-Ribulose 5-phosphate <-> L-Xylulose 5-phosphate  (cytosol)
   Genes: 980514.3.696_38.peg

4. D-Xylonate hydro-lyase, EC 4.2.1.82
   D-Xylonate -> 2-Dehydro-3-deoxy-D-xylonate + Water  (cytosol)
   Genes: Acinetobacter_baumannii_TCDC_AB0715__.RAST.CDS.2193

Subsystem: Pentose and glucuronate interconversions